AGORA 1.03 Yersinia kristensenii ATCC 33638: Miscellaneous
Organism: Yersinia kristensenii ATCC 33638
3 reactions and 3 genes.

reaction | equation | compartment | EC | gene rule | PMID
Carboxylic Acid Dissociation | carbon dioxide + Water <=> proton + Bicarbonate | cytosol | - | g.2094.peg.3790 or g.2094.peg.4313 | -
Inorganic Triphosphatase | Water + triphosphate(5-) => proton + hydrogenphosphate + Diphosphate | cytosol | 3.6.1.25 | - | -
Peroxidase (Multiple Substrates) | Hydrogen peroxide + methanol => formaldehyde + 2 Water | cytosol | 1.11.1.21, 1.11.1.6, 1.11.1.7 | g.2094.peg.4223 | -